TCA cycle V (2-oxoglutarate synthase) in an organism or community that the file does not name
Subsystem of bin1 (pavan-kumar-s/community_modelling), a genome-scale metabolic model of an organism or community that the file does not name. It holds 25 reactions and 17 genes.

1. (S)-malate:NAD+ oxidoreductase, EC 1.1.1.37
   NAD + L-Malate ⇌ H+ + NADH + Oxaloacetate  (cytosol)
   Genes: NODE_2_751200_750325

2. acetyl-CoA:oxaloacetate C-acetyltransferase (thioester-hydrolysing), EC 2.3.3.16, 2.3.3.1, 4.1.3.7
   H2O + Acetyl-CoA + Oxaloacetate → H+ + CoA + Citrate  (cytosol)
   Genes: NODE_3_497188_495908

3. citrate hydroxymutase, EC 4.2.1.3, 4.2.1.4
   Citrate ⇌ Isocitrate  (cytosol)
   Genes: (NODE_1_668394_671063 or NODE_5_295166_297760) and NODE_5_169580_171742

4. Isocitrate:NADP+ oxidoreductase (decarboxylating), EC 1.1.1.42
   NADP + Isocitrate → CO2 + 2-Oxoglutarate + NADPH  (cytosol)
   Genes: NODE_22_56327_55089

5. Isocitrate:NADP+ oxidoreductase (decarboxylating), EC 1.1.1.42
   NADP + Isocitrate ⇌ H+ + NADPH + Oxalosuccinate  (cytosol)
   Genes: NODE_22_56327_55089

6. oxalosuccinate carboxy-lyase (2-oxoglutarate-forming), EC 1.1.1.42
   H+ + Oxalosuccinate → CO2 + 2-Oxoglutarate  (cytosol)
   Genes: NODE_22_56327_55089

7. Isocitrate:NADP+ oxidoreductase, EC 1.1.1.42
   NADP + D-threo-Isocitric acid ⇌ H+ + NADPH + Oxalosuccinate  (cytosol)
   Genes: NODE_22_56327_55089

8. Isocitrate:NADP+ oxidoreductase, EC 1.1.1.42
   NADP + D-erythro-Isocitric acid ⇌ H+ + NADPH + Oxalosuccinate  (cytosol)
   Genes: NODE_22_56327_55089

9. isocitrate hydro-lyase (cis-aconitate-forming), EC 4.2.1.3, 4.2.1.4
   Isocitrate ⇌ H2O + cis-Aconitate  (cytosol)
   Genes: (NODE_1_668394_671063 or NODE_5_295166_297760) and NODE_5_169580_171742

10. citrate hydro-lyase (cis-aconitate-forming), EC 4.2.1.3, 4.2.1.4
   Citrate ⇌ H2O + cis-Aconitate  (cytosol)
   Genes: (NODE_1_668394_671063 or NODE_5_295166_297760) and NODE_5_169580_171742

11. isocitrate hydro-lyase (cis-aconitate-forming), EC 4.2.1.3, 4.2.1.4
   D-threo-Isocitric acid ⇌ H2O + cis-Aconitate  (cytosol)
   Genes: (NODE_1_668394_671063 or NODE_5_295166_297760) and NODE_5_169580_171742

12. isocitrate hydro-lyase (cis-aconitate-forming), EC 4.2.1.3, 4.2.1.4
   D-erythro-Isocitric acid ⇌ H2O + cis-Aconitate  (cytosol)
   Genes: (NODE_1_668394_671063 or NODE_5_295166_297760) and NODE_5_169580_171742

13. citrate hydroxymutase, EC 4.2.1.3, 4.2.1.4
   Citrate ⇌ D-threo-Isocitric acid  (cytosol)
   Genes: (NODE_1_668394_671063 or NODE_5_295166_297760) and NODE_5_169580_171742

14. Isocitrate:NADP+ oxidoreductase (decarboxylating), EC 1.1.1.42
   NADP + D-threo-Isocitric acid → CO2 + 2-Oxoglutarate + NADPH  (cytosol)
   Genes: NODE_22_56327_55089

15. citrate hydroxymutase, EC 4.2.1.3, 4.2.1.4
   Citrate ⇌ D-erythro-Isocitric acid  (cytosol)
   Genes: (NODE_1_668394_671063 or NODE_5_295166_297760) and NODE_5_169580_171742

16. Isocitrate:NADP+ oxidoreductase (decarboxylating), EC 1.1.1.42
   NADP + D-erythro-Isocitric acid → CO2 + 2-Oxoglutarate + NADPH  (cytosol)
   Genes: NODE_22_56327_55089

17. (S)-malate hydro-lyase (fumarate-forming), EC 4.2.1.2
   L-Malate ⇌ H2O + Fumarate  (cytosol)
   Genes: NODE_1_1316940_1315297 or NODE_1_1283413_1285056 or NODE_1_1315149_1313761 or NODE_7_130583_129150

18. fumarate reductase, EC 1.3.5.1
   Fumarate + Menaquinol 8 → Succinate + Menaquinone 8  (cytosol)
   Genes: (NODE_3_500355_501068 or NODE_3_498573_500336 or NODE_7_152855_151212) and NODE_7_150429_150037

19. Succinate:CoA ligase (ADP-forming), EC 6.2.1.5
   ATP + CoA + Succinate ⇌ Phosphate + ADP + Succinyl-CoA  (cytosol)
   Genes: NODE_3_506691_507557 and NODE_3_505525_506688

20. fumarate reductase complex (i.e. FRD, involved in anaerobic respiration, repressed in aerobic respiration), EC 1.3.5.1
   Succinate + Ubiquinone-8 → Fumarate + Ubiquinol-8  (cytosol)
   Genes: NODE_3_500355_501068 or NODE_3_498573_500336 or NODE_7_152861_151215

21. fumarate reductase, EC 1.3.5.1
   Fumarate + 2-Demethylmenaquinol 8 → Succinate + 2-Demethylmenaquinone 8  (cytosol)
   Genes: (NODE_3_500355_501068 or NODE_3_498573_500336 or NODE_7_152855_151212) and NODE_7_150429_150037

22. Succinic dehydrogenase, EC 1.3.5.1
   Succinate + Ubiquinone-6 → Fumarate + Ubiquinol-6  (cytosol)
   Genes: NODE_3_500355_501068 or NODE_3_498573_500336 or NODE_7_152861_151215

23. succinate dehydrogenase (menaquinol 7:0 proton), EC 1.3.5.1
   Fumarate [cytosol] + mql7 [extracellular space] ⇌ Succinate [cytosol] + Menaquinone 7 [extracellular space]
   Genes: (NODE_3_500355_501068 or NODE_3_498573_500336 or NODE_7_152855_151212) and NODE_7_150429_150037

24. succinate dehydrogenase (methylmenaquinol 7: 0proton), EC 1.3.5.1
   Fumarate [cytosol] + methymenaquinol 7 [extracellular space] → Succinate [cytosol] + methylmenaquinone 7 [extracellular space]
   Genes: (NODE_3_500355_501068 or NODE_3_498573_500336 or NODE_7_152855_151212) and NODE_7_150429_150037

25. Itaconate:CoA ligase (ADP-forming), EC 6.2.1.5
   H+ + ATP + CoA + Itaconate ⇌ Phosphate + ADP + Itaconyl-CoA  (cytosol)
   Genes: NODE_3_506691_507557 and NODE_3_505525_506688

Genes: NODE_22_56327_55089, NODE_2_751200_750325, NODE_3_497188_495908, NODE_3_506691_507557, NODE_3_505525_506688, NODE_1_1316940_1315297, NODE_1_1283413_1285056, NODE_1_1315149_1313761, NODE_7_130583_129150, NODE_1_668394_671063, NODE_5_295166_297760, NODE_5_169580_171742, NODE_3_500355_501068, NODE_3_498573_500336, NODE_7_152855_151212, NODE_7_150429_150037, NODE_7_152861_151215